One subsystem of GCA_036503815.1 (dienerlab/2026_strain_course), a genome-scale metabolic model of an organism or community that the file does not name: 4 reactions and 3 genes.

1. 1,2-Ethanediol:NAD+ oxidoreductase, EC 1.1.1.77
   NAD + 1,2-Ethanediol <=> H+ + NADH + Glycolaldehyde  (cytosol)
   Genes: AP027764_1_130 or AP027764_1_1364 or AP027764_1_988

2. Propane-1,2-diol:NAD+ oxidoreductase, EC 1.1.1.77
   NAD + 1,2-Propanediol <=> H+ + NADH + L-Lactaldehyde  (cytosol)
   Genes: AP027764_1_130 or AP027764_1_1364 or AP027764_1_988

3. (S)-Propane-1,2-diol:NAD+ oxidoreductase, EC 1.1.1.77
   NAD + (2S)-propane-1,2-diol <=> H+ + NADH + L-Lactaldehyde  (cytosol)
   Genes: AP027764_1_130 or AP027764_1_1364 or AP027764_1_988

4. (R)-Propane-1,2-diol:NAD+ oxidoreductase, EC 1.1.1.77
   NAD + (R)-1,2-Propanediol <=> H+ + NADH + D-Lactaldehyde  (cytosol)
   Genes: AP027764_1_130 or AP027764_1_1364 or AP027764_1_988

Subsystem: L-lactaldehyde degradation (anaerobic)